# Valine, leucine and isoleucine biosynthesis - Pandoraea sp. XY-2
KEGG pathway pand00290
Organism: Pandoraea sp. XY-2 (Prokaryotes > Bacteria > Betaproteobacteria > Pandoraea)
Genes are placed on KEGG's reference pathway by orthology. The organism may not use every step.
Class: Metabolism > Amino acid metabolism

[Valine/isoleucine biosynthesis, pyruvate => valine / 2-oxobutanoate => isoleucine (module M00019, complete in this genome)]
1) Pyruvate => (S)-2-Acetolactate. (S)-2-Acetolactate + CO2 <=> 2 Pyruvate (R00226, EC 2.2.1.6). Catalysed by acetolactate synthase I/II/III large subunit: DRB87_05370, ilvB (DRB87_12450), DRB87_13775; acetolactate synthase I/III small subunit: DRB87_13770.
2) (S)-2-Acetolactate <=> 3-Hydroxy-3-methyl-2-oxobutanoic acid (R05071, EC 1.1.1.86). Catalysed by ketol-acid reductoisomerase: DRB87_13765.
3) 3-Hydroxy-3-methyl-2-oxobutanoic acid <=> (R)-2,3-Dihydroxy-3-methylbutanoate. (R)-2,3-Dihydroxy-3-methylbutanoate + NADP+ <=> 3-Hydroxy-3-methyl-2-oxobutanoic acid + NADPH + H+ (R04440, EC 1.1.1.86). Catalysed by ketol-acid reductoisomerase: DRB87_13765.
* Alternative to steps 2-3: (S)-2-Acetolactate => (R)-2,3-Dihydroxy-3-methylbutanoate. (R)-2,3-Dihydroxy-3-methylbutanoate + NADP+ <=> (S)-2-Acetolactate + NADPH + H+ (R04439, EC 1.1.1.86). Catalysed by ketol-acid reductoisomerase: DRB87_13765.
4) (R)-2,3-Dihydroxy-3-methylbutanoate => 3-Methyl-2-oxobutanoic acid. (R)-2,3-Dihydroxy-3-methylbutanoate <=> 3-Methyl-2-oxobutanoic acid + H2O (R04441, EC 4.2.1.9). Catalysed by dihydroxy-acid dehydratase: ilvD (DRB87_05565), DRB87_05570.
5) 3-Methyl-2-oxobutanoic acid => L-Valine. L-Valine + 2-Oxoglutarate <=> 3-Methyl-2-oxobutanoic acid + L-Glutamate (R01214, EC 2.6.1.42). Catalysed by branched-chain amino acid aminotransferase: DRB87_03055.
6) New starting compound: 2-Oxobutanoate => (S)-2-Aceto-2-hydroxybutanoate. Pyruvate + 2-Oxobutanoate <=> (S)-2-Aceto-2-hydroxybutanoate + CO2 (R08648, EC 2.2.1.6). Catalysed by acetolactate synthase I/II/III large subunit: DRB87_05370, ilvB, DRB87_13775; acetolactate synthase I/III small subunit: DRB87_13770.
7) (S)-2-Aceto-2-hydroxybutanoate <=> (R)-3-Hydroxy-3-methyl-2-oxopentanoate (R05069, EC 1.1.1.86). Catalysed by ketol-acid reductoisomerase: DRB87_13765.
8) (R)-3-Hydroxy-3-methyl-2-oxopentanoate <=> (R)-2,3-Dihydroxy-3-methylpentanoate. (R)-2,3-Dihydroxy-3-methylpentanoate + NADP+ <=> (R)-3-Hydroxy-3-methyl-2-oxopentanoate + NADPH + H+ (R05068, EC 1.1.1.86). Catalysed by ketol-acid reductoisomerase: DRB87_13765.
9) (R)-2,3-Dihydroxy-3-methylpentanoate => (S)-3-Methyl-2-oxopentanoic acid. (R)-2,3-Dihydroxy-3-methylpentanoate <=> (S)-3-Methyl-2-oxopentanoic acid + H2O (R05070, EC 4.2.1.9). Catalysed by dihydroxy-acid dehydratase: ilvD, DRB87_05570.
10) (S)-3-Methyl-2-oxopentanoic acid => L-Isoleucine. L-Isoleucine + 2-Oxoglutarate <=> (S)-3-Methyl-2-oxopentanoic acid + L-Glutamate (R02199, EC 2.6.1.42). Catalysed by branched-chain amino acid aminotransferase: DRB87_03055.

[Leucine biosynthesis, 2-oxoisovalerate => 2-oxoisocaproate (module M00432, complete in this genome)]
1) 3-Methyl-2-oxobutanoic acid + Acetyl-CoA => alpha-Isopropylmalate. alpha-Isopropylmalate + CoA <=> Acetyl-CoA + 3-Methyl-2-oxobutanoic acid + H2O (R01213, EC 2.3.3.13). Catalysed by 2-isopropylmalate synthase: leuA (DRB87_03325), DRB87_13740.
2) alpha-Isopropylmalate <=> (2R,3S)-3-Isopropylmalate. alpha-Isopropylmalate <=> 2-Isopropylmaleate + H2O (R03968, EC 4.2.1.33). Catalysed by 3-isopropylmalate/(R)-2-methylmalate dehydratase large subunit: DRB87_00140, DRB87_07945, leuC (DRB87_08690); 3-isopropylmalate/(R)-2-methylmalate dehydratase small subunit: DRB87_00145, leuD (DRB87_08700). Then: (2R,3S)-3-Isopropylmalate <=> 2-Isopropylmaleate + H2O (R04001, EC 4.2.1.33). Catalysed by 3-isopropylmalate/(R)-2-methylmalate dehydratase large subunit: DRB87_00140, DRB87_07945, leuC; 3-isopropylmalate/(R)-2-methylmalate dehydratase small subunit: DRB87_00145, leuD.
3) (2R,3S)-3-Isopropylmalate => 4-Methyl-2-oxopentanoate. (2R,3S)-3-Isopropylmalate + NAD+ <=> (2S)-2-Isopropyl-3-oxosuccinate + NADH + H+ (R04426, EC 1.1.1.85). Catalysed by 3-isopropylmalate dehydrogenase: leuB (DRB87_08705). Then: 4-Methyl-2-oxopentanoate + CO2 <=> (2S)-2-Isopropyl-3-oxosuccinate (R01652). Non-enzymatic.

[Isoleucine biosynthesis, pyruvate => 2-oxobutanoate (module M00535, partly present)]
1) Pyruvate => (R)-2-Methylmalate. Reaction R07399. No gene is listed for this step.
2) (R)-2-Methylmalate => 2-Methylmaleate. (R)-2-Methylmalate <=> 2-Methylmaleate + H2O (R03896, EC 4.2.1.35). Catalysed by 3-isopropylmalate/(R)-2-methylmalate dehydratase large subunit: DRB87_00140, DRB87_07945, leuC; 3-isopropylmalate/(R)-2-methylmalate dehydratase small subunit: DRB87_00145, leuD.
3) 2-Methylmaleate => D-erythro-3-Methylmalate. 2-Methylmaleate + H2O <=> D-erythro-3-Methylmalate (R03898, EC 4.2.1.35). Catalysed by 3-isopropylmalate/(R)-2-methylmalate dehydratase large subunit: DRB87_00140, DRB87_07945, leuC; 3-isopropylmalate/(R)-2-methylmalate dehydratase small subunit: DRB87_00145, leuD.
4) D-erythro-3-Methylmalate => 2-Oxobutanoate. 2-Oxobutanoate + CO2 + NADH + H+ <=> D-erythro-3-Methylmalate + NAD+ (R00994, EC 1.1.1.85). Catalysed by 3-isopropylmalate dehydrogenase: leuB.

[Further reactions]
* L-Threonine => 2-Oxobutanoate. L-Threonine <=> 2-Oxobutanoate + Ammonia (R00996, EC 4.3.1.19). Catalysed by threonine dehydratase: ilvA (DRB87_03860), DRB87_13050.
* 3-Methyl-2-oxobutanoic acid <=> L-Valine. L-Valine + Pyruvate <=> 3-Methyl-2-oxobutanoic acid + L-Alanine (R01215, EC 2.6.1.66). Catalysed by alanine-synthesizing transaminase: DRB87_09935.
* L-Leucine <=> 4-Methyl-2-oxopentanoate. L-Leucine + 2-Oxoglutarate <=> 4-Methyl-2-oxopentanoate + L-Glutamate (R01090, EC 2.6.1.42). Catalysed by branched-chain amino acid aminotransferase: DRB87_03055.

[Compounds on the reference map, across all species]
Pyruvate; Acetyl-CoA; 2-Oxobutanoate; L-Leucine; 3-Methyl-2-oxobutanoic acid; L-Valine; L-Threonine; 4-Methyl-2-oxopentanoate; L-Isoleucine; (S)-3-Methyl-2-oxopentanoic acid; 2-Methylmaleate; alpha-Isopropylmalate; (R)-2-Methylmalate; 2-Isopropylmaleate; 3-Hydroxy-3-methyl-2-oxobutanoic acid; (2S)-2-Isopropyl-3-oxosuccinate; (R)-2,3-Dihydroxy-3-methylbutanoate; (2R,3S)-3-Isopropylmalate; (S)-2-Aceto-2-hydroxybutanoate; (R)-2,3-Dihydroxy-3-methylpentanoate; (S)-2-Acetolactate; D-erythro-3-Methylmalate; (R)-3-Hydroxy-3-methyl-2-oxopentanoate

[Modules complete in this genome]
* Valine/isoleucine biosynthesis, pyruvate => valine / 2-oxobutanoate => isoleucine (M00019)
* Isoleucine biosynthesis, threonine => 2-oxobutanoate => isoleucine (M00570)
* Leucine biosynthesis, 2-oxoisovalerate => 2-oxoisocaproate (M00432)

[Related pathways]
* Glycine, serine and threonine metabolism; Valine, leucine and isoleucine degradation; Pyruvate metabolism
